S. cerevisiae genome-scale model (desmondlun/MOST): Quinone biosynthesis
Organism: an organism or community that the file does not name
14 reactions.

- chorismate → 4-hydroxybenzoate + pyruvate in the cytosol. Anthranilate synthase component 1 (EC 4.1.3.27), no gene assigned.
- 4-hydroxybenzoate + all-trans-nonaprenyl diphosphate → 3-nonaprenyl-4-hydroxybenzoate + diphosphate in the cytosol. Geranylgeranyl transferase type-2 subunit beta (EC 2.5.1.60), no gene assigned.
- 3-nonaprenyl-4-hydroxybenzoate → 2-nonaprenylphenol + CO2 in the cytosol. Phenylacrylic acid decarboxylase (EC 4.1.1.-), no gene assigned.
- 2-nonaprenylphenol + oxygen → 2-nonaprenyl-6-hydroxyphenol in the cytosol. 2-octaprenylphenol hydroxylase (EC 1.13.14.-), no gene assigned.
- 4-hydroxybenzoate + all-trans-nonaprenyl diphosphate → 3-nonaprenyl-4-hydroxybenzoate + diphosphate in the cytosol. Hexaprenyl pyrophosphate synthetase, mitochondrial (EC 2.5.1.-), no gene assigned.
- 4-hydroxybenzoate + all-trans-nonaprenyl diphosphate → 3-nonaprenyl-4-hydroxybenzoate + diphosphate in the cytosol. Para-hydroxybenzoate--polyprenyltransferase, mitochondrial (EC 2.5.1.-), no gene assigned.
- 4-hydroxybenzoate + all-trans-nonaprenyl diphosphate → 3-nonaprenyl-4-hydroxybenzoate + diphosphate in the cytosol. Protoheme IX farnesyltransferase, mitochondrial (EC 2.5.1.-), no gene assigned.
- 4-hydroxybenzoate + all-trans-nonaprenyl diphosphate → 3-nonaprenyl-4-hydroxybenzoate + diphosphate in the cytosol. Protein farnesyltransferase subunit beta (EC 2.5.1.58), no gene assigned.
- 4-hydroxybenzoate + all-trans-nonaprenyl diphosphate → 3-nonaprenyl-4-hydroxybenzoate + diphosphate in the cytosol. Dehydrodolichyl diphosphate synthetase (EC 2.5.1.-), no gene assigned.
- 4-hydroxybenzoate + all-trans-nonaprenyl diphosphate → 3-nonaprenyl-4-hydroxybenzoate + diphosphate in the cytosol. Cis-prenyltransferase (EC 2.5.1.-), no gene assigned.
- 2-nonaprenyl-6-methoxyphenol + oxygen → 2-nonaprenyl-6-methoxy-1,4-benzoquinone in the mitochondria. 2-octaprenyl-6-methoxyphenol hydroxylase (EC 1.14.13.-), no gene assigned.
- 2-nonaprenyl-6-methoxy-1,4-benzoquinone + S-adenosyl-L-methionine → 2-nonaprenyl-3-methyl-6-methoxy-1,4-benzoquinone + S-adenosyl-L-homocysteine in the mitochondria. Ubiquinone biosynthesis methyltransferase COQ5, mitochondrial (EC 2.1.1.-), no gene assigned.
- 2-nonaprenyl-3-methyl-6-methoxy-1,4-benzoquinone + oxygen → 3-demethylubiquinone-9 in the mitochondria. Ubiquinone biosynthesis monooxygenase COQ6 (EC 1.14.13.-), no gene assigned.
- 3-demethylubiquinone-9 + S-adenosyl-L-methionine → S-adenosyl-L-homocysteine + ubiquinols in the mitochondria. Hexaprenyldihydroxybenzoate methyltransferase, mitochondrial (EC 2.1.1.114), no gene assigned.